# Nucleotide metabolism - Erwinia sp. Ejp617
KEGG pathway erj01232
Organism: Erwinia sp. Ejp617 (Prokaryotes > Bacteria > Enterobacteria > Erwinia)
The steps and any description are KEGG's general ones. This genome's genes are matched to them by orthology.
Class: Pathway map

## Deoxyribonucleotide biosynthesis, ADP/GDP/CDP/UDP => dATP/dGTP/dCTP/dUTP (module M00053, complete in this genome)
Step 1: ADP => dADP. dADP + Thioredoxin disulfide + H2O <=> Thioredoxin + ADP (R02017, EC 1.17.4.1). Catalysed by ribonucleoside-diphosphate reductase alpha chain: nrdE (EJP617_01710), nrdA (EJP617_34110); ribonucleoside-diphosphate reductase beta chain: nrdF (EJP617_01720), nrdB (EJP617_34120).
Step 2: dADP <=> dATP. ATP + dADP <=> ADP + dATP (R01137, EC 2.7.4.6). Catalysed by nucleoside-diphosphate kinase: ndk (EJP617_00470).
Step 3: New starting compound: GDP => dGDP. dGDP + Thioredoxin disulfide + H2O <=> GDP + Thioredoxin (R02019, EC 1.17.4.1). Catalysed by ribonucleoside-diphosphate reductase alpha chain: nrdE, nrdA; ribonucleoside-diphosphate reductase beta chain: nrdF, nrdB.
Step 4: dGDP <=> dGTP. ATP + dGDP <=> ADP + dGTP (R01857, EC 2.7.4.6). Catalysed by nucleoside-diphosphate kinase: ndk.
Step 5: New starting compound: CDP => dCDP. dCDP + Thioredoxin disulfide + H2O <=> Thioredoxin + CDP (R02024, EC 1.17.4.1). Catalysed by ribonucleoside-diphosphate reductase alpha chain: nrdE, nrdA; ribonucleoside-diphosphate reductase beta chain: nrdF, nrdB.
Step 6: dCDP <=> dCTP. ATP + dCDP <=> ADP + dCTP (R02326, EC 2.7.4.6). Catalysed by nucleoside-diphosphate kinase: ndk.
Step 7: New starting compound: UDP <=> dUDP. dUDP + Thioredoxin disulfide + H2O <=> Thioredoxin + UDP (R02018, EC 1.17.4.1). Catalysed by ribonucleoside-diphosphate reductase alpha chain: nrdE, nrdA; ribonucleoside-diphosphate reductase beta chain: nrdF, nrdB.
Step 8: dUDP <=> dUTP. ATP + dUDP <=> ADP + dUTP (R02331, EC 2.7.4.6). Catalysed by nucleoside-diphosphate kinase: ndk.

## Pyrimidine deoxyribonucleotide biosynthesis, UDP => dTTP (module M00938, complete in this genome)
Step 1: UDP <=> dUDP. Reaction R02018 (nrdE, nrdA, nrdF, nrdB), as in step 7 of module M00053.
Step 2: dUDP <=> dUTP. Reaction R02331 (ndk), as in step 8 of module M00053.
Step 3: dUTP => dUMP. dUTP + H2O <=> dUMP + Diphosphate (R02100, EC 3.6.1.23). Catalysed by dUTP diphosphatase: dut (EJP617_12360).
Step 4: dUMP => dTMP. dUMP + 5,10-Methylenetetrahydrofolate <=> Dihydrofolate + dTMP (R02101, EC 2.1.1.45). Catalysed by thymidylate synthase: thyA (EJP617_18620).
Step 5: dTMP => dTDP. ATP + dTMP <=> ADP + dTDP (R02094, EC 2.7.4.9). Catalysed by dTMP kinase: tmk (EJP617_25800).
Step 6: dTDP <=> dTTP. ATP + dTDP <=> ADP + dTTP (R02093, EC 2.7.4.6). Catalysed by nucleoside-diphosphate kinase: ndk.

## Guanine ribonucleotide biosynthesis, IMP => GDP,GTP (module M00050, complete in this genome)
Step 1: IMP => Xanthosine 5'-phosphate. IMP + NAD+ + H2O <=> Xanthosine 5'-phosphate + NADH + H+ (R01130, EC 1.1.1.205). Catalysed by IMP dehydrogenase: imdH (EJP617_00330).
Step 2: Xanthosine 5'-phosphate => GMP. ATP + Xanthosine 5'-phosphate + Ammonia <=> AMP + Diphosphate + GMP (R01230, EC 6.3.5.2). Catalysed by GMP synthase (glutamine-hydrolysing): guaA (EJP617_00320). Alternatively: ATP + Xanthosine 5'-phosphate + L-Glutamine + H2O <=> AMP + Diphosphate + GMP + L-Glutamate (R01231, EC 6.3.5.2). Catalysed by GMP synthase (glutamine-hydrolysing): guaA.
Step 3: GMP <=> GDP. ATP + GMP <=> ADP + GDP (R00332, EC 2.7.4.8). Catalysed by guanylate kinase: gmk (EJP617_12170).
Step 4: GDP <=> GTP. ATP + GDP <=> ADP + GTP (R00330, EC 2.7.4.6). Catalysed by nucleoside-diphosphate kinase: ndk.

## Pyrimidine ribonucleotide biosynthesis, UMP => UDP/UTP,CDP/CTP (module M00052, complete in this genome)
Step 1: UMP <=> UDP. ATP + UMP <=> ADP + UDP (R00158, EC 2.7.4.22). Catalysed by uridylate kinase: pyrH (EJP617_02170).
Step 2: UDP <=> UTP. ATP + UDP <=> ADP + UTP (R00156, EC 2.7.4.6). Catalysed by nucleoside-diphosphate kinase: ndk.
Step 3: UTP => CTP. ATP + UTP + Ammonia <=> ADP + Orthophosphate + CTP (R00571, EC 6.3.4.2). Catalysed by CTP synthase: pyrG (EJP617_18970). Alternatively: ATP + UTP + L-Glutamine + H2O <=> ADP + Orthophosphate + CTP + L-Glutamate (R00573, EC 6.3.4.2). Catalysed by CTP synthase: pyrG.
Step 4: CTP <=> CDP. ATP + CDP <=> ADP + CTP (R00570, EC 2.7.4.6). Catalysed by nucleoside-diphosphate kinase: ndk.

## Adenine ribonucleotide biosynthesis, IMP => ADP,ATP (module M00049, complete in this genome)
Step 1: IMP => N6-(1,2-Dicarboxyethyl)-AMP. GTP + IMP + L-Aspartate <=> GDP + Orthophosphate + N6-(1,2-Dicarboxyethyl)-AMP (R01135, EC 6.3.4.4). Catalysed by adenylosuccinate synthase: purA (EJP617_05960).
Step 2: N6-(1,2-Dicarboxyethyl)-AMP => AMP. N6-(1,2-Dicarboxyethyl)-AMP <=> Fumarate + AMP (R01083, EC 4.3.2.2). Catalysed by adenylosuccinate lyase: purB (EJP617_26310).
Step 3: AMP <=> ADP. ATP + AMP <=> 2 ADP (R00127, EC 2.7.4.3). Catalysed by adenylate kinase: adk (EJP617_21530).
Step 4: ADP <=> ATP. ATP + NDP <=> ADP + Nucleoside triphosphate (R00331, EC 2.7.4.6). Catalysed by nucleoside-diphosphate kinase: ndk.

## Adenine ribonucleotide degradation, AMP => Urate (module M00958, partly present)
Step 1: AMP => IMP. Reaction R00181. No gene is listed for this step.
Step 2: IMP => Inosine. IMP + H2O <=> Inosine + Orthophosphate (R01126, EC 3.1.3.5). Catalysed by 5'-nucleotidase: nagD (EJP617_22600); 5'/3'-nucleotidase: surE (EJP617_19180); 5'-nucleotidase / UDP-sugar diphosphatase: ushA (EJP617_21610).
Step 3: From the substrate of step 1: AMP => Adenosine. AMP + H2O <=> Adenosine + Orthophosphate (R00183, EC 3.1.3.5). Catalysed by 5'-nucleotidase: nagD; 5'/3'-nucleotidase: surE; 5'-nucleotidase / UDP-sugar diphosphatase: ushA.
Step 4: Adenosine => Inosine. Adenosine + H2O <=> Inosine + Ammonia (R01560, EC 3.5.4.4). Catalysed by adenosine deaminase: add (EJP617_28670); purine-nucleoside/S-methyl-5'-thioadenosine phosphorylase / adenosine deaminase: EJP617_19660.
Step 5: Inosine <=> Hypoxanthine. Inosine + Orthophosphate <=> Hypoxanthine + alpha-D-Ribose 1-phosphate (R01863, EC 2.4.2.1). Catalysed by purine-nucleoside phosphorylase: deoD (EJP617_04320); purine-nucleoside/S-methyl-5'-thioadenosine phosphorylase / adenosine deaminase: EJP617_19660; purine/pyrimidine-nucleoside phosphorylase: EJP617_20570.
Step 6: Hypoxanthine => Xanthine. Reaction R01768 or R01769. No gene is listed for this step.
Step 7: Xanthine => Urate. Reaction R02103 or R02107. No gene is listed for this step.

## Guanine ribonucleotide degradation, GMP => Urate (module M00959, partly present)
Step 1: GMP => Guanosine. GMP + H2O <=> Guanosine + Orthophosphate (R01227, EC 3.1.3.5). Catalysed by 5'-nucleotidase: nagD; 5'/3'-nucleotidase: surE; 5'-nucleotidase / UDP-sugar diphosphatase: ushA.
Step 2: Guanosine <=> Guanine. Guanosine + Orthophosphate <=> Guanine + alpha-D-Ribose 1-phosphate (R02147, EC 2.4.2.1). Catalysed by purine-nucleoside phosphorylase: deoD; purine-nucleoside/S-methyl-5'-thioadenosine phosphorylase / adenosine deaminase: EJP617_19660; purine/pyrimidine-nucleoside phosphorylase: EJP617_20570.
Step 3: Guanine => Xanthine. Guanine + H2O <=> Xanthine + Ammonia (R01676, EC 3.5.4.3). Catalysed by guanine deaminase: ygfP (EJP617_28840).
Step 4: Xanthine => Urate. Reaction R02103 or R02107. No gene is listed for this step.

## Further reactions
- AMP => Adenine. AMP + H2O <=> Adenine + D-Ribose 5-phosphate (R00182, EC 3.2.2.4). Catalysed by AMP nucleosidase: amn (EJP617_32520); pyrimidine/purine-5'-nucleotide nucleosidase: ygdH (EJP617_18860).
- Adenine <=> AMP. AMP + Diphosphate <=> Adenine + 5-Phospho-alpha-D-ribose 1-diphosphate (R00190, EC 2.4.2.7). Catalysed by adenine phosphoribosyltransferase: apt (EJP617_21420).
- Hypoxanthine => IMP. IMP + Diphosphate <=> Hypoxanthine + 5-Phospho-alpha-D-ribose 1-diphosphate (R01132, EC 2.4.2.8). Catalysed by hypoxanthine phosphoribosyltransferase: hpt (EJP617_02660).
- GMP => IMP. IMP + Ammonia + NADP+ <=> GMP + NADPH + H+ (R01134, EC 1.7.1.7). Catalysed by GMP reductase: guaC (EJP617_03220).
- dGTP => Deoxyguanosine. dGTP + H2O <=> Deoxyguanosine + Triphosphate (R01856, EC 3.1.5.1). Catalysed by dGTPase: dgt (EJP617_02250).
- dGMP => Deoxyguanosine. dGMP + H2O <=> Deoxyguanosine + Orthophosphate (R01968, EC 3.1.3.5, 3.1.3.89). Catalysed by 5'-nucleotidase: nagD; 5'/3'-nucleotidase: surE; 5'-deoxynucleotidase: yfbR (EJP617_34380); 5'-nucleotidase / UDP-sugar diphosphatase: ushA.
- Deoxyguanosine <=> Guanine. Deoxyguanosine + Orthophosphate <=> Guanine + 2-Deoxy-D-ribose 1-phosphate (R01969, EC 2.4.2.1). Catalysed by purine-nucleoside phosphorylase: deoD.
- Guanine => GMP. GMP + Diphosphate <=> Guanine + 5-Phospho-alpha-D-ribose 1-diphosphate (R01229, EC 2.4.2.22, 2.4.2.8). Catalysed by hypoxanthine phosphoribosyltransferase: hpt; xanthine phosphoribosyltransferase: gpt (EJP617_20150).
- dGMP <=> dGDP. ATP + dGMP <=> ADP + dGDP (R02090, EC 2.7.4.8). Catalysed by guanylate kinase: gmk.
- CMP => Cytosine. CMP + H2O <=> Cytosine + D-Ribose 5-phosphate (R00510, EC 3.2.2.10). Catalysed by pyrimidine/purine-5'-nucleotide nucleosidase: ygdH.
- Cytosine => Uracil. Cytosine + H2O <=> Uracil + Ammonia (R00974, EC 3.5.4.1). Catalysed by cytosine/creatinine deaminase: codA (EJP617_09030).
- Uracil => UMP. UMP + Diphosphate <=> Uracil + 5-Phospho-alpha-D-ribose 1-diphosphate (R00966, EC 2.4.2.9). Catalysed by uracil phosphoribosyltransferase: upp (EJP617_00030).
- UMP => Uridine. UMP + H2O <=> Uridine + Orthophosphate (R00963, EC 3.1.3.5, 3.1.3.-). Catalysed by 5'-nucleotidase: nagD; 5'/3'-nucleotidase: surE; pyrimidine 5'-nucleotidase: yjjG (EJP617_04870); 5'-nucleotidase / UDP-sugar diphosphatase: ushA.
- Uridine => UMP. ATP + Uridine <=> ADP + UMP (R00964, EC 2.7.1.48). Catalysed by uridine kinase: udk (EJP617_33150).
- UMP => Uracil. UMP + H2O <=> Uracil + D-Ribose 5-phosphate (R12955, EC 3.2.2.10). Catalysed by pyrimidine/purine-5'-nucleotide nucleosidase: ygdH.
- Uridine => UMP. GTP + Uridine <=> GDP + UMP (R00968, EC 2.7.1.48). Catalysed by uridine kinase: udk.
- Uridine <=> Uracil. Uridine + Orthophosphate <=> Uracil + alpha-D-Ribose 1-phosphate (R01876, EC 2.4.2.2, 2.4.2.3). Catalysed by uridine phosphorylase: udp (EJP617_14180); purine/pyrimidine-nucleoside phosphorylase: EJP617_20570.
- CMP => Cytidine. CMP + H2O <=> Cytidine + Orthophosphate (R00511, EC 3.1.3.5, 3.1.3.-). Catalysed by 5'-nucleotidase: nagD; 5'/3'-nucleotidase: surE; pyrimidine 5'-nucleotidase: yjjG; 5'-nucleotidase / UDP-sugar diphosphatase: ushA.
- Cytidine => CMP. ATP + Cytidine <=> ADP + CMP (R00513, EC 2.7.1.48). Catalysed by uridine kinase: udk.
- CMP <=> CDP. ATP + CMP <=> ADP + CDP (R00512, EC 2.7.4.25). Catalysed by CMP/dCMP kinase: cmk (EJP617_24470).
- Cytidine => CMP. GTP + Cytidine <=> GDP + CMP (R00517, EC 2.7.1.48). Catalysed by uridine kinase: udk.
- Cytidine => Uridine. Cytidine + H2O <=> Uridine + Ammonia (R01878, EC 3.5.4.5). Catalysed by cytidine deaminase: cdd (EJP617_33400).
- Cytidine <=> Cytosine. Cytidine + Orthophosphate <=> Cytosine + alpha-D-Ribose 1-phosphate (R02296, EC 2.4.2.2). Catalysed by purine/pyrimidine-nucleoside phosphorylase: EJP617_20570.
- dUMP => dUDP. ATP + dUMP <=> ADP + dUDP (R02098, EC 2.7.4.9). Catalysed by dTMP kinase: tmk.
- dUMP => Deoxyuridine. dUMP + H2O <=> Deoxyuridine + Orthophosphate (R02102, EC 3.1.3.5, 3.1.3.89, 3.1.3.-). Catalysed by 5'-nucleotidase: nagD; 5'/3'-nucleotidase: surE; 5'-deoxynucleotidase: yfbR; pyrimidine 5'-nucleotidase: yjjG; 5'-nucleotidase / UDP-sugar diphosphatase: ushA.
- Deoxyuridine => dUMP. ATP + Deoxyuridine <=> ADP + dUMP (R02099, EC 2.7.1.21). Catalysed by thymidine kinase: tdk (EJP617_30460).
- dCMP => Deoxycytidine. dCMP + H2O <=> Deoxycytidine + Orthophosphate (R01664, EC 3.1.3.5, 3.1.3.89, 3.1.3.-). Catalysed by 5'-nucleotidase: nagD; 5'/3'-nucleotidase: surE; 5'-deoxynucleotidase: yfbR; pyrimidine 5'-nucleotidase: yjjG; 5'-nucleotidase / UDP-sugar diphosphatase: ushA.
- dCMP <=> dCDP. ATP + dCMP <=> ADP + dCDP (R01665, EC 2.7.4.25). Catalysed by CMP/dCMP kinase: cmk.
- Deoxycytidine => Deoxyuridine. Deoxycytidine + H2O <=> Deoxyuridine + Ammonia (R02485, EC 3.5.4.5). Catalysed by cytidine deaminase: cdd.
- dCTP => dUTP. dCTP + H2O <=> dUTP + Ammonia (R02325, EC 3.5.4.13). Catalysed by dCTP deaminase: dcd (EJP617_33140).
- dTMP => Thymidine. dTMP + H2O <=> Thymidine + Orthophosphate (R01569, EC 3.1.3.5, 3.1.3.89, 3.1.3.-). Catalysed by 5'-nucleotidase: nagD; 5'/3'-nucleotidase: surE; 5'-deoxynucleotidase: yfbR; pyrimidine 5'-nucleotidase: yjjG; 5'-nucleotidase / UDP-sugar diphosphatase: ushA.
- Thymidine => dTMP. ATP + Thymidine <=> ADP + dTMP (R01567, EC 2.7.1.21). Catalysed by thymidine kinase: tdk.
- dTMP => Thymine. dTMP + H2O <=> Thymine + 2-Deoxy-D-ribose 1-phosphate (R12956, EC 3.2.2.10). Catalysed by pyrimidine/purine-5'-nucleotide nucleosidase: ygdH.
- Thymidine <=> Thymine. Thymidine + Orthophosphate <=> Thymine + 2-Deoxy-D-ribose 1-phosphate (R01570, EC 2.4.2.2, 2.4.2.4). Catalysed by thymidine phosphorylase: deoA (EJP617_04340); purine/pyrimidine-nucleoside phosphorylase: EJP617_20570.
- dTTP => dTMP. dTTP + H2O <=> dTMP + Diphosphate (R11323, EC 3.6.1.9, 3.6.1.-). Catalysed by nucleoside triphosphate diphosphatase: mazG (EJP617_18960); nucleoside triphosphate pyrophosphatase: yhdE (EJP617_14570).
- Inosine <=> IMP. ATP + Inosine <=> ADP + IMP (R01131, EC 2.7.1.73). Catalysed by inosine kinase: gsk (EJP617_21550).
- Adenosine <=> Adenine. Adenosine + Orthophosphate <=> Adenine + alpha-D-Ribose 1-phosphate (R01561, EC 2.4.2.1). Catalysed by purine-nucleoside phosphorylase: deoD; purine-nucleoside/S-methyl-5'-thioadenosine phosphorylase / adenosine deaminase: EJP617_19660; purine/pyrimidine-nucleoside phosphorylase: EJP617_20570.
- Xanthine => Xanthosine 5'-phosphate. Xanthosine 5'-phosphate + Diphosphate <=> Xanthine + 5-Phospho-alpha-D-ribose 1-diphosphate (R02142, EC 2.4.2.22, 2.4.2.8). Catalysed by hypoxanthine phosphoribosyltransferase: hpt; xanthine phosphoribosyltransferase: gpt.
- Xanthosine 5'-phosphate => Xanthosine. Xanthosine 5'-phosphate + H2O <=> Xanthosine + Orthophosphate (R02719, EC 3.1.3.5). Catalysed by 5'-nucleotidase: nagD; 5'/3'-nucleotidase: surE; 5'-nucleotidase / UDP-sugar diphosphatase: ushA.
- Xanthosine <=> Xanthine. Xanthosine + Orthophosphate <=> Xanthine + alpha-D-Ribose 1-phosphate (R02297, EC 2.4.2.1). Catalysed by purine-nucleoside phosphorylase: deoD; purine/pyrimidine-nucleoside phosphorylase: EJP617_20570.
- ATP => AMP. ATP + H2O <=> AMP + Diphosphate (R00087, EC 3.6.1.9). Catalysed by nucleoside triphosphate diphosphatase: mazG.
- ATP => dATP. ATP + Formate <=> dATP + CO2 + H2O (R11634, EC 1.1.98.6). Catalysed by ribonucleoside-triphosphate reductase (formate): nrdD (EJP617_15350).
- GTP => GMP. GTP + H2O <=> GMP + Diphosphate (R00426, EC 3.6.1.9). Catalysed by nucleoside triphosphate diphosphatase: mazG.
- GTP => dGTP. GTP + Formate <=> dGTP + CO2 + H2O (R11633, EC 1.1.98.6). Catalysed by ribonucleoside-triphosphate reductase (formate): nrdD.
- UTP => UMP. UTP + H2O <=> UMP + Diphosphate (R00662, EC 3.6.1.9, 3.6.1.-). Catalysed by nucleoside triphosphate diphosphatase: mazG; nucleoside triphosphate pyrophosphatase: yhdE; UTP pyrophosphatase: ygjP (EJP617_05370).
- UTP => dUTP. UTP + Formate <=> dUTP + CO2 + H2O (R11635, EC 1.1.98.6). Catalysed by ribonucleoside-triphosphate reductase (formate): nrdD.
- CTP => CMP. CTP + H2O <=> CMP + Diphosphate (R00515, EC 3.6.1.9, 3.6.1.-). Catalysed by nucleoside triphosphate diphosphatase: mazG; nucleoside triphosphate pyrophosphatase: yhdE.
- CTP => dCTP. CTP + Formate <=> dCTP + CO2 + H2O (R11636, EC 1.1.98.6). Catalysed by ribonucleoside-triphosphate reductase (formate): nrdD.
- Guanosine <=> GMP. ATP + Guanosine <=> ADP + GMP (R01228, EC 2.7.1.73). Catalysed by inosine kinase: gsk.
- XTP => Xanthosine 5'-phosphate. XTP + H2O <=> Xanthosine 5'-phosphate + Diphosphate (R02720, EC 3.6.1.66). Catalysed by XTP/dITP diphosphohydrolase: EJP617_17460.
- dIDP <=> dITP. ATP + dIDP <=> ADP + dITP (R03530, EC 2.7.4.6). Catalysed by nucleoside-diphosphate kinase: ndk.
- dITP => 2'-Deoxyinosine 5'-phosphate. dITP + H2O <=> 2'-Deoxyinosine 5'-phosphate + Diphosphate (R03531, EC 3.6.1.66). Catalysed by XTP/dITP diphosphohydrolase: EJP617_17460.
- 2'-Deoxyinosine 5'-phosphate => Deoxyinosine. 2'-Deoxyinosine 5'-phosphate + H2O <=> Deoxyinosine + Orthophosphate (R12958, EC 3.1.3.5, 3.1.3.89). Catalysed by 5'-nucleotidase: nagD; 5'/3'-nucleotidase: surE; 5'-deoxynucleotidase: yfbR; 5'-nucleotidase / UDP-sugar diphosphatase: ushA.
- Deoxyinosine <=> Hypoxanthine. Deoxyinosine + Orthophosphate <=> Hypoxanthine + 2-Deoxy-D-ribose 1-phosphate (R02748, EC 2.4.2.1). Catalysed by purine-nucleoside phosphorylase: deoD.
- XTP => XDP. XTP + H2O <=> XDP + Orthophosphate (R12589, EC 3.6.1.73). Catalysed by inosine/xanthosine triphosphatase: EJP617_04160.
- ITP => IDP. ITP + H2O <=> IDP + Orthophosphate (R00719, EC 3.6.1.73). Catalysed by inosine/xanthosine triphosphatase: EJP617_04160.
- IDP <=> ITP. ATP + IDP <=> ADP + ITP (R00722, EC 2.7.4.6). Catalysed by nucleoside-diphosphate kinase: ndk.
- dAMP <=> dADP. ATP + dAMP <=> ADP + dADP (R01547, EC 2.7.4.3). Catalysed by adenylate kinase: adk.
- dAMP => Deoxyadenosine. dAMP + H2O <=> Deoxyadenosine + Orthophosphate (R02088, EC 3.1.3.5, 3.1.3.89). Catalysed by 5'-nucleotidase: nagD; 5'/3'-nucleotidase: surE; 5'-deoxynucleotidase: yfbR; 5'-nucleotidase / UDP-sugar diphosphatase: ushA.
- Deoxyadenosine => Deoxyinosine. Deoxyadenosine + H2O <=> Deoxyinosine + Ammonia (R02556, EC 3.5.4.4). Catalysed by adenosine deaminase: add.
- Deoxyadenosine <=> Adenine. Deoxyadenosine + Orthophosphate <=> Adenine + 2-Deoxy-D-ribose 1-phosphate (R02557, EC 2.4.2.1). Catalysed by purine-nucleoside phosphorylase: deoD.

## Modules complete in this genome
- Adenine ribonucleotide biosynthesis, IMP => ADP,ATP (M00049)
- Guanine ribonucleotide biosynthesis, IMP => GDP,GTP (M00050)
- Pyrimidine ribonucleotide biosynthesis, UMP => UDP/UTP,CDP/CTP (M00052)
- Deoxyribonucleotide biosynthesis, ADP/GDP/CDP/UDP => dATP/dGTP/dCTP/dUTP (M00053)
- Pyrimidine deoxyribonucleotide biosynthesis, UDP => dTTP (M00938)
